# Folate biosynthesis - Saccharolobus solfataricus 98/2
KEGG pathway sol00790
Organism: Saccharolobus solfataricus 98/2 (Prokaryotes > Archaea > Thermoproteota > Saccharolobus)
Projected from a reference pathway through KEGG orthologs, so not all of it need apply to this organism.
Class: Metabolism > Metabolism of cofactors and vitamins

Molybdenum cofactor biosynthesis, GTP => molybdenum cofactor (module M00880, complete in this genome)
(1) GTP => (8S)-3',8-Cyclo-7,8-dihydroguanosine 5'-triphosphate. GTP + S-Adenosyl-L-methionine + Reduced acceptor <=> (8S)-3',8-Cyclo-7,8-dihydroguanosine 5'-triphosphate + 5'-Deoxyadenosine + L-Methionine + Acceptor (R09394, EC 4.1.99.22). Catalysed by GTP 3',8-cyclase: Ssol_1337.
(2) (8S)-3',8-Cyclo-7,8-dihydroguanosine 5'-triphosphate => Precursor Z. (8S)-3',8-Cyclo-7,8-dihydroguanosine 5'-triphosphate + H2O <=> Precursor Z + Diphosphate (R11372, EC 4.6.1.17). Catalysed by cyclic pyranopterin monophosphate synthase: Ssol_1829.
(3) Precursor Z => Molybdopterin. Precursor Z + 2 Thiocarboxy-[sulfur-carrier protein] <=> Molybdopterin + 2 Sulfur-carrier protein (R09395, EC 2.8.1.12). Catalysed by MoaE-MoaD fusion protein: Ssol_0201.
(4) Molybdopterin => Adenylated molybdopterin. ATP + Molybdopterin <=> Diphosphate + Adenylated molybdopterin (R09726, EC 2.7.7.75). Catalysed by molybdopterin adenylyltransferase: Ssol_1004.
(5) Adenylated molybdopterin => Molybdoenzyme molybdenum cofactor. Adenylated molybdopterin + Molybdate <=> Molybdoenzyme molybdenum cofactor + AMP + H2O (R09735, EC 2.10.1.1). Catalysed by molybdopterin molybdotransferase: Ssol_1733.

PreQ1 biosynthesis, GTP => 7-Aminomethyl-7-deazaguanine (module M00988, partly present)
(1) GTP => Formamidopyrimidine nucleoside triphosphate. GTP + H2O <=> Formamidopyrimidine nucleoside triphosphate (R00428, EC 3.5.4.16). Catalysed by GTP cyclohydrolase IA: Ssol_1339.
(2) Formamidopyrimidine nucleoside triphosphate => 2,5-Diaminopyrimidine nucleoside triphosphate. Formamidopyrimidine nucleoside triphosphate + H2O <=> 2,5-Diaminopyrimidine nucleoside triphosphate + Formate (R05046, EC 3.5.4.16). Catalysed by GTP cyclohydrolase IA: Ssol_1339.
(3) 2,5-Diaminopyrimidine nucleoside triphosphate <=> 2,5-Diamino-6-(5'-triphosphoryl-3',4'-trihydroxy-2'-oxopentyl)-amino-4-oxopyrimidine (R05048, EC 3.5.4.16). Catalysed by GTP cyclohydrolase IA: Ssol_1339.
(4) 2,5-Diamino-6-(5'-triphosphoryl-3',4'-trihydroxy-2'-oxopentyl)-amino-4-oxopyrimidine => 7,8-Dihydroneopterin 3'-triphosphate. 7,8-Dihydroneopterin 3'-triphosphate + H2O <=> 2,5-Diamino-6-(5'-triphosphoryl-3',4'-trihydroxy-2'-oxopentyl)-amino-4-oxopyrimidine (R04639, EC 3.5.4.16). Catalysed by GTP cyclohydrolase IA: Ssol_1339.
(5) 7,8-Dihydroneopterin 3'-triphosphate => 6-Carboxy-5,6,7,8-tetrahydropterin. Reaction R09959. No gene is listed for this step.
(6) 6-Carboxy-5,6,7,8-tetrahydropterin => 7-Carboxy-7-carbaguanine. 6-Carboxy-5,6,7,8-tetrahydropterin <=> 7-Carboxy-7-carbaguanine + Ammonia (R10002, EC 4.3.99.3). Catalysed by 7-carboxy-7-deazaguanine synthase: Ssol_1687.
(7) 7-Carboxy-7-carbaguanine => 7-Cyano-7-carbaguanine. 2 ATP + Ammonia + 7-Carboxy-7-carbaguanine <=> 2 AMP + 2 Diphosphate + 7-Cyano-7-carbaguanine (R09978, EC 6.3.4.20). Catalysed by 7-cyano-7-deazaguanine synthase: Ssol_1000, Ssol_1593.
(8) 7-Cyano-7-carbaguanine => 7-Aminomethyl-7-carbaguanine. Reaction R07605. No gene is listed for this step.

Further reactions
  6-(Hydroxymethyl)-7,8-dihydropterin => 6-Hydroxymethyl-7,8-dihydropterin diphosphate. ATP + 6-(Hydroxymethyl)-7,8-dihydropterin <=> AMP + 6-Hydroxymethyl-7,8-dihydropterin diphosphate (R03503, EC 2.7.6.3). Catalysed by 2-amino-4-hydroxy-6-hydroxymethyldihydropteridine diphosphokinase: Ssol_0215.
  4a-Hydroxytetrahydrobiopterin => Dihydrobiopterin. 4a-Hydroxytetrahydrobiopterin <=> Dihydrobiopterin + H2O (R04734, EC 4.2.1.96). Catalysed by 4a-hydroxytetrahydrobiopterin dehydratase: Ssol_0006.
  Molybdoenzyme molybdenum cofactor => Guanylyl molybdenum cofactor. Molybdoenzyme molybdenum cofactor + GTP <=> Guanylyl molybdenum cofactor + Diphosphate (R11581, EC 2.7.7.77). Catalysed by molybdenum cofactor guanylyltransferase: Ssol_1734.
  Molybdoenzyme molybdenum cofactor => Cytidylyl molybdenum cofactor. Molybdoenzyme molybdenum cofactor + CTP <=> Cytidylyl molybdenum cofactor + Diphosphate (R11582, EC 2.7.7.76). Catalysed by molybdenum cofactor cytidylyltransferase: Ssol_0236.
  5,6,7,8-Tetrahydromethanopterin => Tetrahydrosarcinapterin. ATP + 5,6,7,8-Tetrahydromethanopterin + L-Glutamate <=> ADP + Orthophosphate + Tetrahydrosarcinapterin (R09594, EC 6.3.2.33). Catalysed by tetrahydromethanopterin:alpha-L-glutamate ligase: Ssol_0158.
  5-Phospho-alpha-D-ribose 1-diphosphate + 4-Hydroxybenzoate => 4-(beta-D-Ribofuranosyl)phenol 5'-phosphate. 5-Phospho-alpha-D-ribose 1-diphosphate + 4-Hydroxybenzoate <=> 4-(beta-D-Ribofuranosyl)phenol 5'-phosphate + CO2 + Diphosphate (R11102, EC 2.4.2.54). Catalysed by beta-ribofuranosylaminobenzene 5'-phosphate synthase: Ssol_1345.

Compounds on the reference map, across all species
GTP; Tetrahydrofolate; 5-Phospho-alpha-D-ribose 1-diphosphate; 4-Hydroxybenzoate; Chorismate; Glycolaldehyde; Dihydrobiopterin; Tetrahydrobiopterin; Dihydrofolate; Folate; 4-Aminobenzoate; Sepiapterin; Dihydropteroate; 5,6,7,8-Tetrahydromethanopterin; 6-(Hydroxymethyl)-7,8-dihydropterin; 2,5-Diamino-6-(5-phospho-D-ribosylamino)pyrimidin-4(3H)-one; Pyrimidodiazepine; 7,8-Dihydrobiopterin; THF-polyglutamate; 6-Pyruvoyltetrahydropterin; 6-Lactoyl-5,6,7,8-tetrahydropterin; 6-Hydroxymethyl-7,8-dihydropterin diphosphate; 7,8-Dihydroneopterin; 7,8-Dihydroneopterin 3'-triphosphate; Formamidopyrimidine nucleoside triphosphate; 2,5-Diaminopyrimidine nucleoside triphosphate; Molybdopterin; Dihydroneopterin phosphate; Neopterin; 7,8-Dihydromethanopterin; 2,5-Diamino-6-(5'-triphosphoryl-3',4'-trihydroxy-2'-oxopentyl)-amino-4-oxopyrimidine; Biopterin; THF-L-glutamate; 4-Amino-4-deoxychorismate; 4a-Hydroxytetrahydrobiopterin; 7-Cyano-7-carbaguanine; 7-Aminomethyl-7-carbaguanine; Molybdoenzyme molybdenum cofactor; Precursor Z; Tetrahydrosarcinapterin; Adenylated molybdopterin; Guanylyl molybdenum cofactor; 6-Carboxy-5,6,7,8-tetrahydropterin; 7-Carboxy-7-carbaguanine; L-threo-Tetrahydrobiopterin; 4-(beta-D-Ribofuranosyl)aniline 5'-phosphate; N-[(7,8-Dihydropterin-6-yl)methyl]-4-(beta-D-ribofuranosyl)aniline 5'-phosphate; 7,8-Dihydroneopterin 2'-phosphate; 7,8-Dihydroneopterin 2',3'-cyclic phosphate; 5,6,7,8-Tetrahydromonapterin; 7,8-Dihydromonapterin; 7,8-Dihydroxanthopterin; 7,8-Dihydromonapterin 3'-triphosphate; 4-(beta-D-Ribofuranosyl)phenol 5'-phosphate; (8S)-3',8-Cyclo-7,8-dihydroguanosine 5'-triphosphate; Cytidylyl molybdenum cofactor; Thio-molybdenum cofactor; 6-(1'-Hydroxy-2'-oxopropyl)-tetrahydropterin

Modules complete in this genome
  Molybdenum cofactor biosynthesis, GTP => molybdenum cofactor (M00880)

Related pathways
  Purine metabolism; Benzoate degradation; Phenylalanine, tyrosine and tryptophan biosynthesis; One carbon pool by folate; Methane metabolism
